Cardiolipin Biosynthesis CL(11:0/12:0/a-15:0/24:0) (PW184946)

Organism: Homo sapiens
Category: Metabolic

Summary
Cardiolipin (CL) is an important component of the inner mitochondrial membrane where it constitutes about 20% of the total lipid composition. It is essential for the optimal function of numerous enzymes that are involved in mitochondrial energy metabolism (Wikipedia). Cardiolipin biosynthesis occurs mainly in the mitochondria, but there also exists an alternative synthesis route for CDP-diacylglycerol that takes place in the endoplasmic reticulum. This second route may supplement this pathway. All membrane-localized enzymes are coloured dark green in the image. First, dihydroxyacetone phosphate (or glycerone phosphate) from glycolysis is used by the cytosolic enzyme glycerol-3-phosphate dehydrogenase [NAD(+)] to synthesize sn-glycerol 3-phosphate. Second, the mitochondrial outer membrane enzyme glycerol-3-phosphate acyltransferase esterifies an acyl-group to the sn-1 position of sn-glycerol 3-phosphate to form 1-acyl-sn-glycerol 3-phosphate (lysophosphatidic acid or LPA). Third, the enzyme 1-acyl-sn-glycerol-3-phosphate acyltransferase converts LPA into phosphatidic acid (PA or 1,2-diacyl-sn-glycerol 3-phosphate) by esterifying an acyl-group to the sn-2 position of the glycerol backbone. PA is then transferred to the inner mitochondrial membrane to continue cardiolipin synthesis. Fourth, magnesium-dependent phosphatidate cytidylyltransferase catalyzes the conversion of PA into CDP-diacylglycerol. Fifth, CDP-diacylglycerol--glycerol-3-phosphate 3-phosphatidyltransferase synthesizes phosphatidylglycerophosphate (PGP). Sixth, phosphatidylglycerophosphatase and protein-tyrosine phosphatase dephosphorylates PGP to form phosphatidylglycerol (PG). Last, cardiolipin synthase catalyzes the synthesis of cardiolipin by transferring a phosphatidyl group from a second CDP-diacylglycerol to PG. It requires a divalent metal cation cofactor.

Proteins
Glycerol-3-phosphate dehydrogenase [NAD(+)], cytoplasmic (GPD1, P21695); 1-Acyl-sn-glycerol-3-phosphate acyltransferase epsilon (AGPAT5, Q9NUQ2); Phosphatidate cytidylyltransferase 2 (CDS2, O95674); CDP-diacylglycerol--glycerol-3-phosphate 3-phosphatidyltransferase, mitochondrial (PGS1, Q32NB8); Phosphatidylglycerophosphatase and protein-tyrosine phosphatase 1 (PTPMT1, Q8WUK0); Cardiolipin synthase (CRLS1, Q9UJA2); Glycerol-3-phosphate acyltransferase

Genes in the diagram
GPAM

Metabolites
Coenzyme A; Cytidine monophosphate; Cytidine triphosphate; Dihydroxyacetone phosphate; Glycerol 3-phosphate; Hydrogen Ion; Lauroyl-CoA; NAD; NADH; PG(16:0/16:0); Phosphate; Pyrophosphate; Undecanoyl-CoA; Water

Reactions among these elements
1. Dihydroxyacetone phosphate + NADH => Glycerol 3-phosphate + NAD; catalyst: Glycerol-3-phosphate dehydrogenase [NAD(+)], cytoplasmic (GPD1)

References
PMID 16678169, PMID 21173190, PMID 22409430, PMID 18238778, PMID 16460752